Sphingolipid metabolism in Fibrobacter succinogenes (strain ATCC 19169 / S85)
Subsystem of Path2Models BMID000000141210, a genome-scale metabolic model of Fibrobacter succinogenes (strain ATCC 19169 / S85). It holds 3 reactions and 2 genes.
The model assigns no subsystems; reactions are grouped by the KEGG pathway of their KEGG reaction, so a group may be only a fragment of its pathway. Arrows are two-way because the pipeline did not curate directions.

- H2O + lactosyl-N-acylsphingosine ⇌ D-galactosyl-N-acylsphingosine + D-galactopyranose in the intracellular. Digalactosylceramide galactohydrolase (EC 3.2.1.22), encoded by Fisuc_1773. KEGG R04019, R06094.
- H2O + lactosyl-N-acylsphingosine ⇌ beta-D-glucosyl-(1<->1)-ceramide + D-galactopyranose in the intracellular. R06099 (EC 3.2.1.23), encoded by Fisuc_1788. KEGG R03355, R06099.
- H(+) + UDP + lactosyl-N-acylsphingosine ⇌ beta-D-glucosyl-(1<->1)-ceramide + UDP-alpha-D-galactose in the intracellular. UDP-galactose:beta-D-glucosyl-(1<->1)-ceramide beta-1,4-galactosyltransferase (EC 2.4.1.274, 2.4.1.275), encoded by Fisuc_1788. KEGG R03354, R06276.